Cardiolipin Biosynthesis CL(15:0/i-15:0/i-16:0/i-21:0) (SMP0663550)

Organism: Rattus norvegicus
Category: Metabolite Pathway / Metabolic
Propagated by homology from SMP0223037

Description:
Cardiolipin (CL) is an important component of the inner mitochondrial membrane where it constitutes about 20% of the total lipid composition. It is essential for the optimal function of numerous enzymes that are involved in mitochondrial energy metabolism (Wikipedia). Cardiolipin biosynthesis occurs mainly in the mitochondria, but there also exists an alternative synthesis route for CDP-diacylglycerol that takes place in the endoplasmic reticulum. This second route may supplement this pathway. All membrane-localized enzymes are coloured dark green in the image. First, dihydroxyacetone phosphate (or glycerone phosphate) from glycolysis is used by the cytosolic enzyme glycerol-3-phosphate dehydrogenase [NAD(+)] to synthesize sn-glycerol 3-phosphate. Second, the mitochondrial outer membrane enzyme glycerol-3-phosphate acyltransferase esterifies an acyl-group to the sn-1 position of sn-glycerol 3-phosphate to form 1-acyl-sn-glycerol 3-phosphate (lysophosphatidic acid or LPA). Third, the enzyme 1-acyl-sn-glycerol-3-phosphate acyltransferase converts LPA into phosphatidic acid (PA or 1,2-diacyl-sn-glycerol 3-phosphate) by esterifying an acyl-group to the sn-2 position of the glycerol backbone. PA is then transferred to the inner mitochondrial membrane to continue cardiolipin synthesis. Fourth, magnesium-dependent phosphatidate cytidylyltransferase catalyzes the conversion of PA into CDP-diacylglycerol. Fifth, CDP-diacylglycerol--glycerol-3-phosphate 3-phosphatidyltransferase synthesizes phosphatidylglycerophosphate (PGP). Sixth, phosphatidylglycerophosphatase and protein-tyrosine phosphatase dephosphorylates PGP to form phosphatidylglycerol (PG). Last, cardiolipin synthase catalyzes the synthesis of cardiolipin by transferring a phosphatidyl group from a second CDP-diacylglycerol to PG. It requires a divalent metal cation cofactor.

References:
PMID 15057822, PMID 22673903, PMID 15489334, PMID 15632090